Pathway: D-Amino acid metabolism - Acinetobacter sp. LUNF3
KEGG pathway acif00470
Organism: Acinetobacter sp. LUNF3 (Prokaryotes > Bacteria > other Gammaproteobacteria > Acinetobacter)
The steps and any description are KEGG's general ones. This genome's genes are matched to them by orthology.
Only part of this genome's gene assignments is listed here.
Class: Metabolism > Metabolism of other amino acids

[Reactions]
- L-Alanine <=> D-Alanine (R00401, EC 5.1.1.1). Catalysed by alanine racemase: alr (MN200_03525), alr (MN200_10110).
- D-Glutamate => UDP-N-acetylmuramoyl-L-alanyl-D-glutamate. ATP + UDP-N-acetylmuramoyl-L-alanine + D-Glutamate <=> ADP + Orthophosphate + UDP-N-acetylmuramoyl-L-alanyl-D-glutamate (R02783, EC 6.3.2.9). Catalysed by UDP-N-acetylmuramoylalanine--D-glutamate ligase: murD (MN200_01400).
- L-Glutamate <=> D-Glutamate (R00260, EC 5.1.1.3). Catalysed by glutamate racemase: murI (MN200_02100).
- LL-2,6-Diaminoheptanedioate <=> meso-2,6-Diaminoheptanedioate (R02735, EC 5.1.1.7). Catalysed by diaminopimelate epimerase: dapF (MN200_11365).
- meso-2,6-Diaminoheptanedioate => L-Lysine. meso-2,6-Diaminoheptanedioate <=> L-Lysine + CO2 (R00451, EC 4.1.1.20). Catalysed by diaminopimelate decarboxylase: lysA (MN200_11370).
